Model Exported from COBRA Toolbox (emilpaulitz/PCM): Phylloquinone biosynthesis
Organism: an organism or community that the file does not name
13 reactions and 2 genes.

- Dithiothreitol + Vitamin K1 epoxide + 0.447034 prot_standard -> H2O, water + Oxidized dithiothreitol + Phylloquinone in the chloroplast. phylloquinone:oxidized-dithiothreitol oxidoreductase (EC 1.17.4.4), no gene assigned. KEGG R03511; MetaNetX MNXR108218.
- H2O, water + 1,4-Dihydroxy-2-naphthoyl-CoA + 0.447034 prot_standard -> 4 H+, proton + 1,4-Dihydroxy-2-naphthoate + CoA in the chloroplast. 1,4-dihydroxy-2-naphthoyl-CoA hydrolase (EC 3.1.2.28), no gene assigned. Rhea 26309, 26310; KEGG R07262; MetaNetX MNXR159798.
- Adenosine 5-triphosphate + 3 H+, proton + 2-Succinylbenzoate + CoA + 6.56457 prot_Q8VYJ1 -> Adenosine 5-monophosphate + Diphosphate, Pyrophosphate + 2-Succinylbenzoyl-CoA in the chloroplast. O-succinylbenzoate:CoA ligase (AMP-forming) (EC 6.2.1.26), encoded by At1g30520. Rhea 17009, 17010; KEGG R04030; MetaNetX MNXR146487. Imported from aragem model, gpr from Uniprot
- 2-Succinylbenzoyl-CoA + 0.447034 prot_standard -> H2O, water + 1,4-Dihydroxy-2-naphthoyl-CoA in the chloroplast. 4-(2-carboxyphenyl)-4-oxobutanoyl-CoA dehydratase (cyclizing) (EC 4.1.3.36), no gene assigned. Rhea 26562, 26563; KEGG R07263; MetaNetX MNXR110946. Evidence and GPR from Uniprot or BRENDA
- 2 H2O, water + 2 2-Carboxy-1,4-naphthoquinone + 0.447034 prot_standard -> O2, oxygen + 2 1,4-Dihydroxy-2-naphthoate in the chloroplast. (reversible), no gene assigned. KEGG R12254; MetaNetX MNXR163736. Modified to account for stoichiometry; Mechanism unknown
- O2, oxygen + Phylloquinol + Gla protein precursor + CO2, carbon dioxide + 0.447034 prot_standard -> H2O, water + Vitamin K1 epoxide + Gla protein in the chloroplast. peptidyl-glutamate 4-carboxylase (2-methyl-3-phytyl-1,4-naphthoquinone-epoxidizing) (EC 4.1.1.90), no gene assigned. KEGG R05144; MetaNetX MNXR109351.
- Gla protein + 0.447034 prot_standard -> Gla protein precursor + CO2, carbon dioxide in the chloroplast. recycling of Gla protein precursor; mechanism unknown; required for phylloquinone biosynthesis, no gene assigned.
- O2, oxygen + 2 1,4-Dihydroxy-2-naphthoate + 0.447034 prot_standard -> 2 H2O, water + 2 2-Carboxy-1,4-naphthoquinone in the chloroplast. R12254, no gene assigned. KEGG R12254; MetaNetX MNXR163736. Modified to account for stoichiometry; Mechanism unknown
- 4 H+, proton + 1,4-Dihydroxy-2-naphthoate + CoA + 0.447034 prot_standard -> H2O, water + 1,4-Dihydroxy-2-naphthoyl-CoA in the chloroplast. 1,4-dihydroxy-2-naphthoyl-CoA hydrolase (reversible) (EC 3.1.2.28), no gene assigned. Rhea 26309, 26310; KEGG R07262; MetaNetX MNXR159798.
- alpha-Ketoglutarate, 2-Oxoglutarate + 2 H+, proton + Isochorismate + 1056.57 prot_Q15KI9 -> 2-Succinyl-5-enolpyruvyl-6-hydroxy-3-cyclohexene-1-carboxylate + CO2, carbon dioxide in the chloroplast. 2-succinyl-5-enolpyruvyl-6-hydroxy-3-cyclohexene-1-carboxylate synthase (EC 2.2.1.9), encoded by At1g68890/At1g68900. Rhea 25593, 25594; KEGG R08165; MetaNetX MNXR146404. Imported from aragem model, gpr from Uniprot
- 2-Succinyl-5-enolpyruvyl-6-hydroxy-3-cyclohexene-1-carboxylate + 0.316337 prot_Q15KI9 -> Pyruvate + H+, proton + (1R,6R)-6-Hydroxy-2-succinylcyclohexa-2,4-diene-1-carboxylate in the chloroplast. 2-succinyl-6-hydroxy-2,4-cyclohexadiene-1-carboxylate synthase (EC 4.2.99.20), encoded by At1g68890/At1g68900. Rhea 25597, 25598; KEGG R08166; MetaNetX MNXR150168. Imported from aragem model, gpr from Uniprot
- NADPH + H+, proton + Oxidized dithiothreitol + 0.447034 prot_standard -> NADP+ + Dithiothreitol in the chloroplast. dithiothreitol reductase; mechanism unknown; required forphylloquinone biosynthesis, no gene assigned.
- (1R,6R)-6-Hydroxy-2-succinylcyclohexa-2,4-diene-1-carboxylate + 0.433019 prot_Q15KI9 -> H2O, water + 2-Succinylbenzoate in the chloroplast. (1R,6R)-6-hydroxy-2-succinylcyclohexa-2,4-diene-1-carboxylate hydrolyase (2-succinylbenzoate-forming) (EC 4.2.1.113), encoded by At1g68890/At1g68900. Rhea 10196, 10197; KEGG R04031; MetaNetX MNXR148517. Imported from aragem model, gpr from Uniprot

Genes: At1g30520, At1g68890/At1g68900